Tyrosine metabolism in Pseudomonas aeruginosa UCBPP-PA14
Subsystem of iPau21_Payne2021 (morganskim2/GEMCM_2026), a genome-scale metabolic model of Pseudomonas aeruginosa UCBPP-PA14. It holds 8 reactions and 17 genes.

- NADH + O2 + H+ + 4-Hydroxyphenylacetate => H2O + NAD + Homoprotocatechuate in the default. 4 hydroxyphenylacetate 3 monooxygenase nadh (EC 1.14.14.9), encoded by hpaA [PA14_11000] and hpaC [PA14_10990].
- O2 + Homoprotocatechuate => H+ + 5-Carboxymethyl-2-hydroxymuconic semialdehyde in the default. 3 4 dihydroxyphenylacetate 2 3 dioxygenase (EC 1.13.11.15), encoded by hpcB [PA14_10620].
- H2O + NAD + 5-Carboxymethyl-2-hydroxymuconic semialdehyde => NADH + 2 H+ + 5-Carboxymethyl-2-hydroxymuconate in the default. 4 carboxy 2 hydroxymuconate 6 semialdehyde dehydrogenase (EC 1.2.1.45, 1.2.1.60), encoded by hpcC [PA14_10630].
- O2 + FADH2 + 3-Hydroxyphenylacetate => H2O + FAD + H+ + Homoprotocatechuate in the default. 3-hydroxyphenylacetate-3-monooxygenase small chain (EC 1.14.14.9), encoded by hpaA [PA14_11000] and hpaC [PA14_10990]. confusing pathway... 3-HPA vs 4-HPA into homogentisate vs homoprotocatechuate
- 2-Oxoglutarate + L-Tyrosine <=> L-Glutamate + p-hydroxyphenylpyruvate in the default. Tyrosine transaminase (EC 2.6.1.1, 2.6.1.9, 2.6.1.5, 2.6.1.57), encoded by aspC [PA14_62480] or ybdL [PA14_14940] or PA14_10530 or yjiR [PA14_38250] or yfbQ [PA14_27500] or PA14_26590 or dapC [PA14_17030].
- O2 + Homogentisate => H+ + 4-Maleylacetoacetate in the default. Homogentisate:oxygen 1,2-oxidoreductase (decyclizing) (EC 1.13.11.5), encoded by hmgA [PA14_38510].
- 4-Maleylacetoacetate <=> Fumarylacetoacetate in the default. Maleylacetoacetate isomerase (EC 5.2.1.2), encoded by PA14_43110 or maiA [PA14_38550] or PA14_32650 or PA14_24830.
- H2O + Fumarylacetoacetate => H+ + Fumarate + Acetoacetate in the default. Fumarylacetoacetase (EC 3.7.1.2), encoded by fahA [PA14_38530]. *JAB 04/24/14 - rewrote reaction to work in forward direction instead of rev direction only; JAB 01/28/14 - bounds seem correct according to MetaCyc